One subsystem of O_splanchnicus (behzadk/ParaGEM), a genome-scale metabolic model of an organism or community that the file does not name: 8 reactions and 10 genes.
The model file names no subsystems; reactions are grouped by the subsystem or pathway that their identifiers have in BiGG, VMH, KEGG or MetaCyc, so a group may be only a fragment of its pathway.

reaction | equation | compartment | EC | gene rule | PMID
D-serine dehydrogenase | Nicotinamide adenine dinucleotide phosphate + D-Serine <-> 2-Aminomalonate semialdehyde + H+ + Nicotinamide adenine dinucleotide phosphate - reduced | cytosol | - | ADY32194_1 | -
L-serine dehydrogenase | Nicotinamide adenine dinucleotide phosphate + L-Serine <-> 2-Aminomalonate semialdehyde + H+ + Nicotinamide adenine dinucleotide phosphate - reduced | cytosol | 1.1.1.276 | ADY32194_1 | -
Glycine hydroxymethyltransferase, reversible | L-Serine + 5,6,7,8-Tetrahydrofolate <-> Glycine + H2O + 5,10-Methylenetetrahydrofolate | cytosol | 2.1.2.1 | ADY32640_1 | -
Glycine C-acetyltransferase | Acetyl-CoA + Glycine <-> L-2-Amino-3-oxobutanoate + Coenzyme A | cytosol | 2.3.1.37 | ADY34185_1 or ADY34411_1 | -
Glycerate kinase | ATP + (R)-Glycerate -> D-Glycerate 2-phosphate + ADP + H+ | cytosol | 2.7.1.31 | ADY31555_1 | -
Phosphoglycerate dehydrogenase | 3-Phospho-D-glycerate + Nicotinamide adenine dinucleotide -> 3-Phosphohydroxypyruvate + H+ + Nicotinamide adenine dinucleotide - reduced | cytosol | 1.1.1.95 | ADY32806_1 or ADY34279_1 | -
Phosphoserine transaminase | 3-Phosphohydroxypyruvate + L-Glutamate -> 2-Oxoglutarate + O-Phospho-L-serine | cytosol | 2.6.1.52 | ADY32807_1 | -
L-serine deaminase | L-Serine -> Ammonium + Pyruvate | cytosol | 4.3.1.19 | ADY31738_1 or ADY32848_1 | -

Genes: ADY32194_1, ADY32640_1, ADY34185_1, ADY34411_1, ADY31555_1, ADY32806_1, ADY34279_1, ADY32807_1, ADY31738_1, ADY32848_1

Subsystem: Glycine and Serine Metabolism